One subsystem of Path2Models BMID000000140590, a genome-scale metabolic model of Methylobacterium extorquens (strain CM4 / NCIMB 13688): 44 reactions and 44 genes.
The model assigns no subsystems; reactions are grouped by the KEGG pathway of their KEGG reaction, so a group may be only a fragment of its pathway. Arrows are two-way because the pipeline did not curate directions.

1. 2-(Nomega-L-arginino)succinate arginine-lyase (fumarate-forming), EC 4.3.2.1
   L-argininium(1+) + fumarate(2-) <=> (N(omega)-L-arginino)succinate(1-)  (intracellular)
   Genes: Mchl_3612
   KEGG R01086

2. L-Citrulline:L-aspartate ligase (AMP-forming), EC 6.3.4.5
   H(+) + diphosphate(3-) + AMP + (N(omega)-L-arginino)succinate(1-) <=> L-citrulline zwitterion + ATP + L-aspartate(1-)  (intracellular)
   Genes: Mchl_2568
   KEGG R01954

3. N-acetyl-L-citrulline amidohydrolase, EC 3.5.1.16, 3.5.1.-
   H2O + N-acetyl-L-citrullinate <=> L-citrulline zwitterion + acetate  (intracellular)
   Genes: Mchl_0401
   KEGG R09107

4. N2-Acetyl-L-ornithine amidohydrolase, EC 3.5.1.14, 3.5.1.16
   H2O + N(2)-acetyl-L-ornithine zwitterion <=> L-ornithinium(1+) + acetate  (intracellular)
   Genes: Mchl_0401 or Mchl_0358
   KEGG R00669

5. L-Arginine amidinohydrolase, EC 3.5.3.1
   H2O + L-argininium(1+) <=> L-ornithinium(1+) + urea  (intracellular)
   Genes: Mchl_0203 or Mchl_0479
   KEGG R00551

6. N2-Acetyl-L-ornithine:L-glutamate N-acetyltransferase, EC 2.3.1.35
   L-ornithinium(1+) + N-acetyl-L-glutamate(2-) <=> N(2)-acetyl-L-ornithine zwitterion + L-glutamate  (intracellular)
   Genes: Mchl_0358 or Mchl_0401
   KEGG R02282

7. N2-Acetyl-L-ornithine:2-oxoglutarate aminotransferase, EC 2.6.1.11
   2-oxoglutarate + N(2)-acetyl-L-ornithine zwitterion <=> 2-acetamido-5-oxopentanoate + L-glutamate  (intracellular)
   Genes: Mchl_4442
   KEGG R02283

8. N-acetyl-L-glutamate-5-semialdehyde:NADP+ 5-oxidoreductase (phosphrylating), EC 1.2.1.38
   H(+) + N-acetyl-L-gamma-glutamyl phosphate(3-) + NADPH <=> 2-acetamido-5-oxopentanoate + NADP(+) + phosphate  (intracellular)
   Genes: Mchl_4939
   KEGG R03443

9. L-Glutamate:NADP+ oxidoreductase (deaminating), EC 1.4.1.13, 1.4.1.2, 1.4.1.3, 1.4.1.4
   H2O + NADP(+) + L-glutamate <=> H(+) + NH4(+) + 2-oxoglutarate + NADPH  (intracellular)
   Genes: Mchl_5459 or Mchl_2344 or Mchl_3590 or Mchl_3591
   KEGG R00248

10. L-erythro-4-hydroxyglutamate:2-oxoglutarate aminotransferase, EC 2.6.1.1, 2.6.1.23
   2-oxoglutarate + 4-hydroxy-L-glutamate(1-) <=> L-glutamate + D-4-hydroxy-2-oxoglutarate  (intracellular)
   Genes: Mchl_2344 or Mchl_0960
   KEGG R05052

11. D-Aspartate:2-oxoglutarate aminotransferase, EC 2.6.1.21
   4-hydroxy-L-glutamate(1-) + oxaloacetate <=> D-4-hydroxy-2-oxoglutarate + D-aspartate(1-)  (intracellular)
   Genes: Mchl_0960 or Mchl_2344
   KEGG R05053

12. D-4-Hydroxy-2-oxoglutarate glyoxylate-lyase, EC 4.1.1.3, 4.1.2.14, 4.1.3.16
   pyruvate + glyoxylate <=> D-4-hydroxy-2-oxoglutarate  (intracellular)
   Genes: Mchl_2283
   KEGG R00471

13. L-Glutamate:ammonia ligase (ADP-forming), EC 6.3.1.2
   H(+) + L-glutamine zwitterion + ADP + phosphate <=> NH4(+) + ATP + L-glutamate  (intracellular)
   Genes: Mchl_1941 or Mchl_2653 or Mchl_2654 or Mchl_4021 or Mchl_2652
   KEGG R00253

14. L-Glutamine amidohydrolase, EC 1.4.1.13, 1.4.7.1, 3.5.1.2, 3.5.1.38, 4.3.3.6, 6.3.5.4, 6.3.5.5
   H2O + L-glutamine zwitterion <=> NH4(+) + L-glutamate  (intracellular)
   Genes: Mchl_2652 or Mchl_1941 or Mchl_2653 or Mchl_2654 or Mchl_4021
   KEGG R00256

15. (S)-1-pyrroline-5-carboxylate:NAD+ oxidoreductase, EC 1.5.1.-, 1.5.1.12
   2 H2O + (S)-1-pyrroline-5-carboxylate + NAD(+) <=> H(+) + NADH(2-) + L-glutamate  (intracellular)
   Genes: Mchl_0364
   KEGG R00707

16. (S)-1-pyrroline-5-carboxylate:NADP+ oxidoreductase, EC 1.5.1.12
   2 H2O + (S)-1-pyrroline-5-carboxylate + NADP(+) <=> H(+) + NADPH + L-glutamate  (intracellular)
   Genes: Mchl_0364
   KEGG R00708

17. acetyl-CoA:L-glutamate N-acetyltransferase, EC 2.1.4.1, 2.3.1.1
   H(+) + CoA + N-acetyl-L-glutamate(2-) <=> acetyl-CoA(4-) + L-glutamate  (intracellular)
   Genes: Mchl_0358
   KEGG R00259

18. L-Glutamate 5-semialdehyde:NAD+ oxidoreductase, EC 1.5.1.12
   H2O + L-glutamic 5-semialdehyde zwitterion + NAD(+) <=> 2 H(+) + NADH(2-) + L-glutamate  (intracellular)
   Genes: Mchl_0364
   KEGG R00245

19. ATP:L-glutamate 5-phosphotransferase, EC 2.7.2.11
   ATP + L-glutamate <=> L-gamma-glutamyl phosphate(2-) + ADP  (intracellular)
   Genes: Mchl_3093
   KEGG R00239

20. L-glutamate-5-semialdehyde:NADP+ 5-oxidoreductase (phosphorylating), EC 1.2.1.41
   H(+) + L-gamma-glutamyl phosphate(2-) + NADPH <=> L-glutamic 5-semialdehyde zwitterion + NADP(+) + phosphate  (intracellular)
   Genes: Mchl_3094
   KEGG R03313

21. L-Proline:NADP+ 5-oxidoreductase, EC 1.5.1.2
   2 H(+) + (S)-1-pyrroline-5-carboxylate + NADPH <=> L-proline + NADP(+)  (intracellular)
   Genes: Mchl_4063 or Mchl_0364
   KEGG R01251

22. trans-4-Hydroxy-L-proline:NADP+ 5-oxidoreductase, EC 1.5.1.12, 1.5.1.2
   H(+) + H(+) + NADPH + 1-pyrroline-3-hydroxy-5-carboxylate <=> NADP(+) + trans-4-hydroxy-L-proline zwitterion  (intracellular)
   Genes: Mchl_4063
   KEGG R03293

23. trans-4-Hydroxy-L-proline:NAD+ 5-oxidoreductase, EC 1.5.1.12, 1.5.1.2
   H(+) + H(+) + NADH(2-) + 1-pyrroline-3-hydroxy-5-carboxylate <=> NAD(+) + trans-4-hydroxy-L-proline zwitterion  (intracellular)
   Genes: Mchl_4063
   KEGG R03291

24. trans-4-Hydroxy-L-proline:(acceptor) oxidoreductase, EC 1.5.-.-, 1.5.1.12, 1.5.99.8
   H(+) + FADH2 + 1-pyrroline-3-hydroxy-5-carboxylate <=> trans-4-hydroxy-L-proline zwitterion + FAD  (intracellular)
   Genes: Mchl_4063
   KEGG R03295

25. L-Proline:NAD+ 5-oxidoreductase, EC 1.5.1.2, 1.5.99.8
   H(+) + H(+) + NADH(2-) + (S)-1-pyrroline-5-carboxylate <=> L-proline + NAD(+)  (intracellular)
   Genes: Mchl_4063 or Mchl_0364
   KEGG R01248

26. L-1-Pyrroline-3-hydroxy-5-carboxylate:NAD+ oxidoreductase, EC 1.5.1.-, 1.5.1.12
   2 H2O + NAD(+) + 1-pyrroline-3-hydroxy-5-carboxylate <=> H(+) + NADH(2-) + 4-hydroxy-L-glutamate(1-)  (intracellular)
   Genes: Mchl_0364
   KEGG R04444

27. L-1-Pyrroline-3-hydroxy-5-carboxylate:NADP+ oxidoreductase, EC 1.5.1.12
   2 H2O + NADP(+) + 1-pyrroline-3-hydroxy-5-carboxylate <=> H(+) + 4-hydroxy-L-glutamate(1-) + NADPH  (intracellular)
   Genes: Mchl_0364
   KEGG R04445

28. L-erythro-4-Hydroxyglutamate:NAD+ oxidoreductase, EC 1.5.1.12, 1.5.99.8
   H2O + L-4-hydroxyglutamate semialdehyde + NAD(+) <=> 2 H(+) + NADH(2-) + 4-hydroxy-L-glutamate(1-)  (intracellular)
   Genes: Mchl_0364
   KEGG R05051

29. 4-aminobutanal:NAD+ 1-oxidoreductase, EC 1.2.1.-, 1.2.1.19, 1.2.1.3
   H2O + 4-ammoniobutanal + NAD(+) <=> 2 H(+) + NADH(2-) + 4-aminobutanoate  (intracellular)
   Genes: Mchl_3732
   KEGG R02549

30. 4-Aminobutyraldehyde:NAD+ oxidoreductase, EC 1.2.1.3
   H2O + 4-ammoniobutanal + NADP(+) <=> 2 H(+) + 4-aminobutanoate + NADPH  (intracellular)
   Genes: Mchl_3732
   KEGG R01986

31. N4-Acetylaminobutanal:NAD+ oxidoreductase, EC 1.2.1.3
   2 H(+) + NADH(2-) + 4-acetamidobutanoate <=> 4-acetamidobutanal + H2O + NAD(+)  (intracellular)
   Genes: Mchl_3732
   KEGG R05050

32. N-Acetylputrescine:oxygen oxidoreductase(deaminating)(flavin-containing), EC 1.4.3.4
   H(+) + NH4(+) + 4-acetamidobutanal + hydrogen peroxide <=> H(+) + N-acetylputrescinium + H2O + dioxygen  (intracellular)
   Genes: Mchl_4843
   KEGG R04025

33. L-glutamate:NAD+ oxidoreductase (deaminating), EC 1.4.1.2, 1.4.1.3, 1.4.1.4
   H2O + NAD(+) + L-glutamate <=> H(+) + NADH(2-) + NH4(+) + 2-oxoglutarate  (intracellular)
   Genes: Mchl_5459 or Mchl_2344 or Mchl_3590 or Mchl_3591
   KEGG R00243

34. Urea amidohydrolase, EC 3.5.1.5
   2 H(+) + urea + H2O <=> CO(2) + 2 NH4(+)  (intracellular)
   Genes: Mchl_1356 or Mchl_1357 or Mchl_1469 or Mchl_1470 or Mchl_1471 or Mchl_3242 or Mchl_3244
   KEGG R00131

35. L-ornithine carboxy-lyase (putrescine-forming), EC 4.1.1.17
   H(+) + L-ornithinium(1+) <=> putrescine + CO(2)  (intracellular)
   Genes: Mchl_0956 or Mchl_2320
   KEGG R00670

36. urea-1-carboxylate amidohydrolase, EC 3.5.1.54
   3 H(+) + urea-1-carboxylate + H2O <=> 2 CO(2) + 2 NH4(+)  (intracellular)
   Genes: Mchl_1264 or Mchl_4015
   KEGG R00005

37. 4-Guanidinobutanamide amidohydrolase, EC 3.5.1.4
   H2O + 4-guanidiniumylbutanamide(1+) <=> 4-guanidinobutanoic acid zwitterion + NH4(+)  (intracellular)
   Genes: Mchl_3681
   KEGG R03180

38. L-ornithine ammonia-lyase (cyclizing; L-proline-forming), EC 4.3.1.12
   L-ornithinium(1+) <=> L-proline + NH4(+)  (intracellular)
   Genes: Mchl_3030
   KEGG R00671

39. Creatinine iminohydrolase, EC 3.5.4.1, 3.5.4.21
   H(+) + creatinine + H2O <=> NH4(+) + N-methylhydantoin  (intracellular)
   Genes: Mchl_2042
   KEGG R02922

40. L-proline:(acceptor) oxidoreductase, EC 1.5.99.8
   H(+) + AH2 + (S)-1-pyrroline-5-carboxylate <=> L-proline + an oxidized electron acceptor  (intracellular)
   Genes: Mchl_0364 or Mchl_4063
   KEGG R01253

41. Agmatine amidinohydrolase, EC 3.5.3.11
   H2O + agmatinium(2+) <=> urea + putrescine  (intracellular)
   Genes: Mchl_4292
   KEGG R01157

42. Urea:carbon-dioxide ligase (ADP-forming), EC 6.3.4.6
   H(+) + urea-1-carboxylate + ADP + phosphate <=> urea + ATP + bicarbonate  (intracellular)
   Genes: Mchl_4017
   KEGG R00774

43. ATP:N-acetyl-L-glutamate 5-phosphotransferase, EC 2.7.2.8
   ATP + N-acetyl-L-glutamate(2-) <=> N-acetyl-L-gamma-glutamyl phosphate(3-) + ADP  (intracellular)
   Genes: Mchl_2621
   KEGG R02649

44. Creatinine amidohydrolase, EC 3.5.2.10
   creatinine + H2O <=> creatine zwitterion  (intracellular)
   Genes: Mchl_2031 or Mchl_4022
   KEGG R01884

Subsystem: Arginine and proline metabolism